AGORA2 Escherichia coli O157 H7 str EC4042, a genome-scale metabolic model of Escherichia coli O157 H7 str EC4042: subsystems with one or two reactions

1. 3-Hydroxypropionyl-CoA hydro-lyase
   3-hydroxypropanoyl-CoA(4-) <=> H2O + acryloyl-CoA(4-)  (cytosol)
   Genes: ECH74042_RS10395 or ECH74042_RS18080
Subsystem: Carbon fixation pathways in prokaryotes

1. 3-oxoadipyl-CoA thiolase, EC 2.3.1.174
   CoA + 3-Oxoadipyl-CoA => Acetyl-CoA + Succinyl-CoA  (cytosol)
Subsystem: Benzoate degradation

1. 4-Nitrophenyl phosphate phosphohydrolase, EC 3.1.3.1, 3.1.3.2, 3.1.3.41
   4-nitrophenyl phosphate(2-) + H2O => H+ + phosphate + 4-Hydroxynitrobenzene, p-Nitrophenol  (cytosol)
   Genes: ECH74042_RS02040
2. Acylamide aminohydrolase, EC 3.5.1.4
   Benzamide + H2O => benzoate + Ammonium  (cytosol)
   Genes: ECH74042_RS06545
Subsystem: Aminobenzoate degradation

1. Aminobutyraldehyde Dehydrogenase, EC 1.2.1.-, 1.2.1.19, 1.2.1.3
   4-Aminobutanal + H2O + NAD+ => 4-Aminobutanoate + 2 H+ + NADH  (cytosol)
   Genes: ECH74042_RS23510
2. Aspartate 1-Decarboxylase, EC 4.1.1.11, 4.1.1.15
   L-aspartate + H+ => beta-alanine + CO2  (cytosol)
   Genes: 444449.5.4049.peg
Subsystem: Beta-alanine metabolism

1. Benzamide diffusion extracellular to periplasm
   Benzamide [extracellular space] <=> Benzamide [periplasm]
Subsystem: Transport, extracellular

1. isochorismatase, EC 3.3.2.1
   H2O + Isochorismate => 2,3-Dihydro-2,3-dihydroxybenzoate + Pyruvate  (cytosol)
   Genes: ECH74042_RS01100
2. 2,3-dihydro-2,3-dihydroxybenzoate dehydrogenase, EC 1.3.1.28
   2,3-Dihydro-2,3-dihydroxybenzoate + NAD+ <=> 2,3-Dihydroxybenzoate + H+ + NADH  (cytosol)
   Genes: ECH74042_RS01095
Subsystem: Biosynthesis of siderophore group nonribosomal peptides

1. Glucose-1-Phosphate Thymidylyltransferase, EC 2.7.7.24
   dTTP + D-Glucose 1-phosphate + H+ => dTDP-glucose(2-) + Diphosphate  (cytosol)
   Genes: ECH74042_RS10690
2. DTDPglucose 4, 6-Dehydratase, EC 4.2.1.46
   dTDP-glucose(2-) => dTDP-4-dehydro-6-deoxy-alpha-D-glucose(2-) + H2O  (cytosol)
   Genes: ECH74042_RS10695
Subsystem: Nucleotide sugar metabolism

1. B-galactosidase (Lactulose)
   H2O + Lactulose => D-Fructose + D-Galactose  (cytosol)
   Genes: 444449.5.2468_12.peg or 444449.5.5201_12.peg
Subsystem: Heparan sulfate degradation

1. glutamyl-tRNA reductase, EC 1.2.1.70
   L-Glutamyl-tRNA(Glu) + H+ + NADPH => L-Glutamate 1-semialdehyde + NADP+ + tRNA (Glu)  (cytosol)
   Genes: ECH74042_RS02905
2. Glutamyl-tRNA synthetase, EC 6.1.1.17
   ATP + L-glutamate + tRNA (Glu) => AMP + L-Glutamyl-tRNA(Glu) + Diphosphate  (cytosol)
   Genes: ECH74042_RS17470
Subsystem: tRNA Charging

1. Carboxylic Acid Dissociation, EC 4.2.1.1
   CO2 + H2O <=> H+ + Bicarbonate  (cytosol)
   Genes: ECH74042_RS02235 or ECH74042_RS07105
Subsystem: Miscellaneous

1. Isopentenyl-Diphosphate D-Isomerase, EC 5.3.3.2
   Isopentenyl diphosphate <=> Dimethylallyl diphosphate  (cytosol)
   Genes: ECH74042_RS15170
Subsystem: Squalene and cholesterol synthesis

1. Inorganic Diphosphatase, EC 3.6.1.1
   H2O + Diphosphate => H+ + 2 phosphate  (cytosol)
   Genes: ECH74042_RS08380
Subsystem: Oxidative phosphorylation

1. RE1944, EC 2.3.1.65
   ATP + Lipoate <=> lipoyl-AMP(1-) + Diphosphate  (cytosol)
   Genes: ECH74042_RS32500
Subsystem: Lipoate metabolism

1. Selenophosphate Synthase, EC 2.7.9.3
   ATP + H2O + Selenide => AMP + phosphate + Selenophosphate  (cytosol)
   Genes: ECH74042_RS21790
Subsystem: Selenoamino acid metabolism

1. Acetyl-CoA:acetoacetyl-CoA transferase, alpha subunit (EC 2.8.3.8), EC 2.8.3.-
   Naphthyl-2-methyl-succinic acid + Succinyl-CoA <=> Naphthyl-2-methyl-succinyl-CoA + Succinate  (cytosol)
   Genes: ECH74042_RS22095 and ECH74042_RS22095
Subsystem: Naphthalene degradation